# Cardiolipin Biosynthesis CL(a-13:0/i-24:0/i-24:0/a-21:0) (SMP0049109, PW050017)

Organism: Homo sapiens
Category: Disease

## Reactions
1. NADH + Dihydroxyacetone phosphate + Hydrogen Ion => NAD + Glycerol 3-phosphate; catalysed by Glycerol-3-phosphate dehydrogenase [NAD(+)], cytoplasmic (GPD1)
2. Anteisotridecanoyl-CoA + Glycerol 3-phosphate => Coenzyme A + LPA(a-13:0/0:0); catalysed by Glycerol-3-phosphate acyltransferase 1, mitochondrial (GPAM)
3. Isotetracosanoyl-CoA + LPA(a-13:0/0:0) => Coenzyme A + PA(a-13:0/i-24:0); catalysed by 1-acyl-sn-glycerol-3-phosphate acyltransferase epsilon (AGPAT5)
4. PA(a-13:0/i-24:0) + Cytidine triphosphate => CDP-DG(a-13:0/i-24:0) + Pyrophosphate; catalysed by Phosphatidate cytidylyltransferase 2 (CDS2); EC 2.7.7.41
5. CDP-DG(a-13:0/i-24:0) + Glycerol 3-phosphate => Cytidine monophosphate + PGP(a-13:0/i-24:0); catalysed by CDP-diacylglycerol--glycerol-3-phosphate 3-phosphatidyltransferase, mitochondrial (PGS1); EC 2.7.8.5
6. Water + PGP(a-13:0/i-24:0) => PG(a-13:0/i-24:0) + Phosphate; catalysed by Phosphatidylglycerophosphatase and protein-tyrosine phosphatase 1 (PTPMT1)
7. CDP-DG(i-24:0/a-21:0) + PG(a-13:0/i-24:0) => Cytidine monophosphate + CL(a-13:0/i-24:0/i-24:0/a-21:0); catalysed by Cardiolipin synthase (CRLS1)

## Linked pathways
Glycolysis via Dihydroxyacetone phosphate

## Proteins
Phosphatidate cytidylyltransferase 2 (CDS2, O95674); Cardiolipin synthase (CRLS1, Q9UJA2); CDP-diacylglycerol--glycerol-3-phosphate 3-phosphatidyltransferase, mitochondrial (PGS1, Q32NB8); Glycerol-3-phosphate acyltransferase 1, mitochondrial (GPAM, Q9HCL2); Glycerol-3-phosphate dehydrogenase [NAD(+)], cytoplasmic (GPD1, P21695); Phosphatidylglycerophosphatase and protein-tyrosine phosphatase 1 (PTPMT1, Q8WUK0); 1-acyl-sn-glycerol-3-phosphate acyltransferase epsilon (AGPAT5, Q9NUQ2)

## Metabolites
Anteisotridecanoyl-CoA; CDP-DG(a-13:0/i-24:0); CDP-DG(i-24:0/a-21:0); CL(a-13:0/i-24:0/i-24:0/a-21:0); Coenzyme A; Cytidine monophosphate; Cytidine triphosphate; Dihydroxyacetone phosphate; Glycerol 3-phosphate; Hydrogen Ion; Isotetracosanoyl-CoA; LPA(a-13:0/0:0); NAD; NADH; PA(a-13:0/i-24:0); PG(a-13:0/i-24:0); PGP(a-13:0/i-24:0); Phosphate; Pyrophosphate; Water

## Description
Cardiolipin (CL) is an important component of the inner mitochondrial membrane where it constitutes about 20% of the total lipid composition. It is essential for the optimal function of numerous enzymes that are involved in mitochondrial energy metabolism. (Wikipedia) Cardiolipin biosynthesis occurs mainly in the mitochondria, but there also exists an alternative synthesis route for CDP-diacylglycerol that takes place in the endoplasmic reticulum. This second route may supplement this pathway. All membrane-localized enzymes are coloured dark green in the image. First, dihydroxyacetone phosphate (or glycerone phosphate) from glycolysis is used by the cytosolic enzyme glycerol-3-phosphate dehydrogenase [NAD(+)] to synthesize sn-glycerol 3-phosphate. Second, the mitochondrial outer membrane enzyme glycerol-3-phosphate acyltransferase esterifies an acyl-group to the sn-1 position of sn-glycerol 3-phosphate to form 1-acyl-sn-glycerol 3-phosphate (lysophosphatidic acid or LPA). Third, the enzyme 1-acyl-sn-glycerol-3-phosphate acyltransferase converts LPA into phosphatidic acid (PA or 1,2-diacyl-sn-glycerol 3-phosphate) by esterifying an acyl-group to the sn-2 position of the glycerol backbone. PA is then transferred to the inner mitochondrial membrane to continue cardiolipin synthesis. Fourth, magnesium-dependent phosphatidate cytidylyltransferase catalyzes the conversion of PA into CDP-diacylglycerol. Fifth, CDP-diacylglycerol--glycerol-3-phosphate 3-phosphatidyltransferase synthesizes phosphatidylglycerophosphate (PGP). Sixth, phosphatidylglycerophosphatase and protein-tyrosine phosphatase dephosphorylates PGP to form phosphatidylglycerol (PG). Last, cardiolipin synthase catalyzes the synthesis of cardiolipin by transferring a phosphatidyl group from a second CDP-diacylglycerol to PG. It requires a divalent metal cation cofactor. Newly synthesized cardiolipins undergo remodeling, a process carried out by the enzyme tafazzin. A mutated tafazzin gene disrupts this post-synthetic remodeling and causes Barth syndrome (BTHS), an X-linked human disease (PMID: 16973164). BTHS patients seem to lack acyl specificity and consequently, many potential cardiolipin species can exist (PMID: 16226238).

## References
PMID 16678169, PMID 21173190, PMID 22409430, PMID 18238778, PMID 16460752, PMID 24549054, PMID 7772607, PMID 14702039, PMID 17974005